Energy Production and Conversion in an organism or community that the file does not name
Subsystem of SRR9274705.asm1 (Gibbons-Lab/2021_microbiome_course_data), a genome-scale metabolic model of an organism or community that the file does not name. It holds 4 reactions and 3 genes.
The model file names no subsystems; reactions are grouped by the subsystem or pathway that their identifiers have in BiGG, VMH, KEGG or MetaCyc, so a group may be only a fragment of its pathway.

- Isocitrate + NADP+ <=> H+ + NADPH + Oxalosuccinate in the cytosol. Isocitrate:NADP+ oxidoreductase (decarboxylating), encoded by k141_133_72.
- H+ + Oxalosuccinate => 2-Oxoglutarate + CO2 in the cytosol. Oxalosuccinate carboxy-lyase (2-oxoglutarate-forming), encoded by k141_133_72.
- ATP + Sedoheptulose 7-phosphate => ADP + Sedoheptulose 1,7-bisphosphate + H+ in the cytosol. Phosphofructokinase (s7p), encoded by k141_133_77.
- FAD + 2 H+ + Menaquinone 7 + Succinate => FADH2 + Fumarate + Menaquinol 7 in the cytosol. Succinate dehydrogenase dehydrogenase (menaquinone 8 as acceptor), encoded by k141_160_44.